A KEGG organism pathway
Organism: Vibrio parahaemolyticus O1:Kuk FDA_R31 (Prokaryotes > Bacteria > other Gammaproteobacteria > Vibrio)
The steps and any description are KEGG's general ones. This genome's genes are matched to them by orthology.

Reactions:
Succinate + Quinone => Fumarate + Hydroquinone. Quinone + Succinate <=> Hydroquinone + Fumarate (R02164, EC 1.3.5.1). Catalysed by succinate dehydrogenase flavoprotein subunit: sdhA (M634_06235); succinate dehydrogenase iron-sulfur subunit: sdhB (M634_06240); succinate dehydrogenase cytochrome b subunit: sdhC (M634_06225); succinate dehydrogenase membrane anchor subunit: sdhD (M634_06230); succinate dehydrogenase flavoprotein subunit: M634_00720; succinate dehydrogenase iron-sulfur subunit: M634_00725; succinate dehydrogenase subunit C: M634_00730; succinate dehydrogenase subunit D: M634_00735.

Other genes on the map:
M634_06870: NADH dehydrogenase [K03885; EC 1.6.5.9]
M634_04105: ubiquinol-cytochrome C reductase [K00411; EC 7.1.1.8]
M634_04110: cytochrome B [K00412]
M634_04115: cytochrome C [K00413]
M634_23390: protoheme IX farnesyltransferase [K02257; EC 2.5.1.141]
M634_23820: protoheme IX farnesyltransferase [K02257; EC 2.5.1.141]
M634_23395: cytochrome O ubiquinol oxidase [K02300]
M634_23845: MFS transporter [K02276; EC 7.1.1.9]
M634_23855: cytochrome oxidase subunit I [K02274; EC 7.1.1.9]
M634_23860: cytochrome B559 subunit alpha [K02275; EC 7.1.1.9]
M634_23850: cytochrome C oxidase assembly protein [K02258]
M634_23825: cytochrome B561 [K02259; EC 1.17.99.9]
M634_09580: cytochrome oxidase subunit I [K00404; EC 7.1.1.9]
M634_09585: peptidase S41 [K00405]
M634_09590: cytochrome C oxidase [K00407]
M634_09595: cytochrome CBB3 [K00406]
M634_23400: cytochrome O ubiquinol oxidase [K02299]
M634_23405: cytochrome O ubiquinol oxidase [K02298; EC 7.1.1.3]
M634_23410: cytochrome O ubiquinol oxidase [K02297; EC 7.1.1.3]
M634_07250: cytochrome BD oxidase subunit I [K00425; EC 7.1.1.7]
M634_20875: cytochrome D ubiquinol oxidase subunit I [K00425; EC 7.1.1.7]
M634_07255: cytochrome BD oxidase subunit II [K00426; EC 7.1.1.7]
M634_20870: ubiquinol oxidase subunit II, cyanide insensitive [K00426; EC 7.1.1.7]
M634_07260: membrane protein [K00424; EC 7.1.1.7]
M634_20845: cytochrome C [K08738]
M634_01920: F0F1 ATP synthase subunit alpha [K02111; EC 7.1.2.2, 7.2.2.1]
M634_01930: F0F1 ATP synthase subunit beta [K02112; EC 7.1.2.2, 7.2.2.1]
M634_01925: F0F1 ATP synthase subunit gamma [K02115]
M634_01915: F0F1 ATP synthase subunit delta [K02113]
atpC (M634_01935): F0F1 ATP synthase subunit epsilon [K02114]
M634_01900: F0F1 ATP synthase subunit A [K02108]
M634_01910: F0F1 ATP synthase subunit B [K02109]
M634_01905: F0F1 ATP synthase subunit C [K02110]
M634_03545: inorganic pyrophosphatase [K01507; EC 3.6.1.1]
M634_07740: inorganic pyrophosphatase [K15986; EC 3.6.1.1]
M634_10360: inorganic pyrophosphatase [K15986; EC 3.6.1.1]
M634_04770: polyphosphate kinase [K00937; EC 2.7.4.1]
M634_04795: polyphosphate kinase [K22468; EC 2.7.4.34]

This pathway is Oxidative phosphorylation - Vibrio parahaemolyticus O1:Kuk FDA_R31.
KEGG pathway vpf00190
Class: Metabolism > Energy metabolism

Modules complete in this genome:
Fumarate reductase, prokaryotes (M00150)
Cytochrome c oxidase, cbb3-type (M00156)
Cytochrome bd ubiquinol oxidase (M00153)
Succinate dehydrogenase, prokaryotes (M00149)
Cytochrome bc1 complex respiratory unit (M00151)
Cytochrome c oxidase, prokaryotes (M00155)
Cytochrome o ubiquinol oxidase (M00417)
F-type ATPase, prokaryotes and chloroplasts (M00157)
